One subsystem of AGORA2 Staphylococcus aureus M1563, a genome-scale metabolic model of Staphylococcus aureus M1563, version 2.01: 9 reactions and 8 genes.

1. acetyl-CoA C-acyltransferase (butanoyl-CoA) (r), EC 2.3.1.16
   Acetyl-CoA + Butanoyl-CoA <=> 3-Oxohexanoyl-CoA + Coenzyme A  (cytosol)
   Genes: (UEO_RS06705 or UEO_RS07730 or UEO_RS05795) or (UEO_RS06705 or UEO_RS07730)
   MetaNetX MNXR343

2. acetyl-CoA C-acyltransferase (hexanoyl-CoA) (r), EC 2.3.1.16
   Acetyl-CoA + Hexanoyl-CoA (n-C6:0CoA) <=> 3-Oxooctanoyl-CoA + Coenzyme A  (cytosol)
   Genes: UEO_RS05795 or UEO_RS07730 or UEO_RS06705
   MetaNetX MNXR344

3. acetyl-CoA C-acyltransferase (octanoyl-CoA) (r), EC 2.3.1.16
   Acetyl-CoA + Octanoyl-CoA (n-C8:0CoA) <=> 3-Oxodecanoyl-CoA + Coenzyme A  (cytosol)
   Genes: UEO_RS05795 or UEO_RS06705 or UEO_RS07730
   MetaNetX MNXR345

4. acetyl-CoA C-acyltransferase (decanoyl-CoA) (r), EC 2.3.1.16
   Acetyl-CoA + Decanoyl-CoA (n-C10:0CoA) <=> 3-Oxododecanoyl-CoA + Coenzyme A  (cytosol)
   Genes: UEO_RS07730 or UEO_RS06705 or UEO_RS05795
   MetaNetX MNXR346

5. acetyl-CoA C-acyltransferase (dodecanoyl-CoA) (r), EC 2.3.1.16
   Acetyl-CoA + Dodecanoyl-CoA (n-C12:0CoA) <=> 3-Oxotetradecanoyl-CoA + Coenzyme A  (cytosol)
   Genes: UEO_RS05795 or UEO_RS07730 or UEO_RS06705
   MetaNetX MNXR347

6. acetyl-CoA C-acyltransferase (tetradecanoyl-CoA) (r), EC 2.3.1.16
   Acetyl-CoA + Tetradecanoyl-CoA (n-C14:0CoA) <=> 3-oxopalmitoyl-CoA(4-) + Coenzyme A  (cytosol)
   Genes: UEO_RS05795 or UEO_RS06705 or UEO_RS07730
   MetaNetX MNXR348

7. Acetyl Coenzyme A Carboxylase, EC 6.4.1.2
   Acetyl-CoA + ATP + Bicarbonate => ADP + proton + Malonyl-CoA + hydrogenphosphate  (cytosol)
   Genes: UEO_RS12440 or UEO_RS12445
   Rhea 11311; KEGG R00742; MetaNetX MNXR95219

8. Malonyl Coenzyme A-Acp Transacylase, EC 2.3.1.85
   acyl carrier protein + Malonyl-CoA <=> Coenzyme A + Malonyl-[acyl-carrier protein]  (cytosol)
   Genes: UEO_RS10605
   MetaNetX MNXR35619

9. Acetyl Coenzyme A Acp Transacylase, EC 2.3.1.38
   acyl carrier protein + Acetyl-CoA <=> Acetyl-ACP + Coenzyme A  (cytosol)
   Genes: UEO_RS09380 and UEO_RS09385
   MetaNetX MNXR35617

Subsystem: Fatty acid oxidation